Pentose phosphate pathway in Latilactobacillus sakei
Subsystem of Lactobacillus sakei strain FBL1 (Tjmoutinho/Lactobacillus), a genome-scale metabolic model of Latilactobacillus sakei. It holds 13 reactions and 15 genes.
The model file names no subsystems; reactions are grouped by the subsystem or pathway that their identifiers have in BiGG, VMH, KEGG or MetaCyc, so a group may be only a fragment of its pathway.

1. ATP:D-ribose 5-phosphotransferase, EC 2.7.1.15
   ATP + D-Ribose ⇌ ADP + H+ + ribose-5-phosphate  (cytosol)
   Genes: 1599_._19_._peg_._424

2. ATP:D-ribose-5-phosphate diphosphotransferase, EC 2.7.6.1
   ATP + ribose-5-phosphate ⇌ AMP + H+ + PRPP  (cytosol)
   Genes: 1599_._19_._peg_._1364

3. D-Ribose 1,5-phosphomutase, EC 5.4.2.2, 5.4.2.7
   Ribose 1-phosphate ⇌ ribose-5-phosphate  (cytosol)
   Genes: 1599_._19_._peg_._316 or 1599_._19_._peg_._1121

4. ATP:2-dehydro-3-deoxy-D-gluconate 6-phosphotransferase, EC 2.7.1.178, 2.7.1.45
   ATP + 2-keto-3-deoxygluconate ⇌ ADP + H+ + 2-Keto-3-deoxy-6-phosphogluconate  (cytosol)
   Genes: 1599_._19_._peg_._1153 or 1599_._19_._peg_._134

5. 2-Deoxy-D-ribose 1-phosphate 1,5-phosphomutase, EC 5.4.2.7
   deoxyribose-1-phosphate ⇌ deoxyribose-5-phosphate  (cytosol)
   Genes: 1599_._19_._peg_._316

6. 2-deoxy-D-ribose-5-phosphate acetaldehyde-lyase (D-glyceraldehyde-3-phosphate-forming), EC 4.1.2.4
   deoxyribose-5-phosphate ⇌ Acetaldehyde + Glyceraldehyde3-phosphate  (cytosol)
   Genes: 1599_._19_._peg_._317

7. Deoxyribokinase, EC 2.7.1.15
   ADP + H+ + deoxyribose-5-phosphate ⇌ ATP + Thyminose  (cytosol)
   Genes: 1599_._19_._peg_._424

8. ATP:D-Gluconate 6-phosphotransferase, EC 2.7.1.12
   ATP + GLCN ⇌ ADP + H+ + 6-Phospho-D-gluconate  (cytosol)
   Genes: (1599_._19_._peg_._2030 or 1599_._19_._peg_._2031) or (1599_._19_._peg_._2030 or 1599_._19_._peg_._2031)

9. 6-Phospho-D-gluconate:NADP+ 2-oxidoreductase (decarboxylating), EC 1.1.1.351, 1.1.1.44
   NADP + 6-Phospho-D-gluconate → NADPH + CO2 + D-Ribulose5-phosphate  (cytosol)
   Genes: 1599_._19_._peg_._2029 or 1599_._19_._peg_._661

10. D-Ribulose-5-phosphate 3-epimerase, EC 5.1.3.1
   D-Ribulose5-phosphate ⇌ D-Xylulose5-phosphate  (cytosol)
   Genes: 1599_._19_._peg_._1496

11. D-Xylulose 5-phosphate D-glyceraldehyde-3-phosphate-lyase (adding phosphate; acetyl-phosphate-forming), EC 4.1.2.22, 4.1.2.9
   Phosphate + D-Xylulose5-phosphate → H2O + Glyceraldehyde3-phosphate + Acetylphosphate  (cytosol)
   Genes: 1599_._19_._peg_._2021

12. beta-D-Glucose-6-phosphate:NADP+ 1-oxoreductase, EC 1.1.1.49
   NADP + beta-D-Glucose 6-phosphate ⇌ NADPH + H+ + 6-phospho-D-glucono-1-5-lactone  (cytosol)
   Genes: 1599_._19_._peg_._1761

13. 6-Phospho-D-glucono-1,5-lactone lactonohydrolase, EC 3.1.1.31
   H2O + 6-phospho-D-glucono-1-5-lactone → H+ + 6-Phospho-D-gluconate  (cytosol)
   Genes: 1599_._19_._peg_._1722